AGORA2 Enterococcus faecalis B2535: Reactions with no subsystem
Organism: Enterococcus faecalis B2535
11 reactions and 10 genes.

1. ATP synthase (four protons for one ATP), EC 3.6.3.14
   ADP [cytosol] + 4 H+ [extracellular space] + phosphate [cytosol] → ATP [cytosol] + H2O [cytosol] + 3 H+ [cytosol]
   Genes: unknown gene and S9Y_RS16975 and S9Y_RS16970 and unknown gene and S9Y_RS16990 and unknown gene and S9Y_RS16980 and unknown gene and S9Y_RS16985

2. cytochrome oxidase bd (ubiquinol-8: 2 protons), EC 1.10.3.14
   2 H+ [cytosol] + 0.5 O2 [cytosol] + Ubiquinol-8 [cytosol] → H2O [cytosol] + 2 H+ [extracellular space] + Ubiquinone-8 [cytosol]
   Genes: 1157358.3.1966.peg or 1157358.3.1967_17.peg

3. frdo, EC 1.18.1.2
   Reduced ferredoxin + NADP+ → Oxidized ferredoxin + H+ + NADPH  (cytosol)

4. hydrogenase (ubiquinone-8: 2 protons), EC 1.12.99.6
   Hydrogen [cytosol] + 2 H+ [cytosol] + Ubiquinone-8 [cytosol] → 2 H+ [extracellular space] + Ubiquinol-8 [cytosol]
   Genes: unknown gene and S9Y_RS14775 and unknown genes

5. NADH dehydrogenase (ubiquinone-8 ), EC 1.6.5.3
   H+ + NADH + Ubiquinone-8 → NAD+ + Ubiquinol-8  (cytosol)
   Genes: S9Y_RS06840 or S9Y_RS14745

6. cytochrome oxidase bd (menaquinol-8: 2 protons), EC 1.10.3.12
   2 H+ [cytosol] + Menaquinol 8 [cytosol] + 0.5 O2 [cytosol] → H2O [cytosol] + 2 H+ [extracellular space] + Menaquinone 8 [cytosol]
   Genes: 1157358.3.1966.peg or 1157358.3.1967_17.peg

7. NADH dehydrogenase (menaquinone-8 & 0 protons), EC 1.6.5.3
   H+ + Menaquinone 8 + NADH → Menaquinol 8 + NAD+  (cytosol)
   Genes: S9Y_RS06840 or S9Y_RS14745

8. Trimethylamine N-oxide reductase (menaquinol 8), EC 1.6.6.9
   H+ + Menaquinol 8 + Trimethylamine N-oxide → H2O + Menaquinone 8 + trimethylamine  (cytosol)

9. bio1
   0.0079397 10-Formyltetrahydrofolate + 0.0079397 2-Demethylmenaquinone 8 + 0.0079397 5-Methyltetrahydrofolate + 0.0079397 acyl carrier protein + 0.0018061 Peptidoglycan polymer (n subunits) + 0.0079397 Adenosylcobalamin + 0.0018061 Anteisoheptadecanoyllipoteichoic acid (n=24), linked, unsubstituted + 0.0018061 Anteisoheptadecanoyllipoteichoic acid (n=24), linked, N-acetyl-D-glucosamine + 0.0018061 Anteisoheptadecanoyllipoteichoic acid (n=24), linked, D-alanine substituted + 0.0018061 Anteisoheptadecanoyllipoteichoic acid (n=24), linked, glucose substituted + 0.26756 L-alanine + 0.0079397 S-Adenosyl-L-methionine + 0.1934 L-arginine + 0.14833 L-asparagine + 0.14833 L-aspartate + 41.2914 ATP + 0.0079397 calcium(2+) + 0.0079397 Chloride + 0.0085871 cardiolipin (tetraoctadecanoyl, n-C18:0) + 0.0085871 cardiolipin (14-methyl-hexadecanoyl, anteiso-C17) + 0.0085871 cardiolipin (15-methyl-hexadecanoyl, iso-C17) + 0.0079397 CoA + 0.0079397 Co2+ + 0.026124 CTP + 0.0079397 Cu2+ + 0.056954 L-cysteine + 0.016825 dATP + 0.010052 dCTP + 0.010052 dGTP + DNA replication + 0.016825 dTTP + 0.0079397 FAD + 0.0079397 Fe2+ + 0.0079397 Fe3+ + 0.261 L-glutamine + 0.261 L-glutamate + 0.40933 Glycine + 0.0018061 glycerol teichoic acid (n=45), linked, unsubstituted + 0.0018061 glycerol teichoic acid (n=45), linked, D-ala substituted + 0.0018061 glycerol teichoic acid (n=45), linked, glucose substituted + 0.0079397 Reduced glutathione + 0.042403 GTP + 41.257 H+ + 0.081948 L-histidine + 0.0018061 Isoheptadecanoyllipoteichoic acid (n=24), linked, unsubstituted + 0.0018061 Isoheptadecanoyllipoteichoic acid (n=24), linked, N-acetyl-D-glucosamine + 0.0018061 Isoheptadecanoyllipoteichoic acid (n=24), linked, D-alanine substituted + 0.0018061 Isoheptadecanoyllipoteichoic acid (n=24), linked, glucose substituted + 0.27043 L-isoleucine + 0.0079397 potassium + 0.34746 L-leucine + 0.3237 L-lysine + 0.1135 L-methionine + 0.0079397 magnesium + 0.0079397 Mn2+ + 0.0079397 Menaquinone 8 + 0.0079397 NAD+ + 0.0079397 NADP+ + 0.0085871 phosphatidylethanolamine (dioctadecanoyl, n-C18:0) + 0.0085871 Phosphatidylethanolamine (14-methyl-hexadecanoyl, anteiso-C17) + 0.0085871 Phosphatidylethanolamine (15-methyl-hexadecanoyl, iso-C17) + 0.0085871 Phosphatidylglycerol (dioctadecanoyl, n-C18:0) + 0.0085871 Phosphatidylglycerol (14-methyl-hexadecanoyl, anteiso-C17) + 0.0085871 Phosphatidylglycerol (15-methyl-hexadecanoyl, iso-C17) + 0.17619 L-phenylalanine + 0.0079397 Protoheme + 0.16103 L-proline + Protein biosynthesis + 0.0079397 Putrescine + 0.0079397 Pyridoxal 5-phosphate + 0.0079397 Ubiquinone-8 + 0.0079397 Riboflavin + RNA transcription + 0.21675 L-serine + 0.0079397 Siroheme + 0.0079397 sulfate + 0.0079397 Spermidine + 0.0018061 Stearoyllipoteichoic acid (n=24), linked, unsubstituted + 0.0018061 Stearoyllipoteichoic acid (n=24), linked, N-acetyl-D-glucosamine + 0.0018061 Stearoyllipoteichoic acid (n=24), linked, D-alanine substituted + 0.0018061 Stearoyllipoteichoic acid (n=24), linked, glucose substituted + 0.0018061 minor teichoic acid (acetylgalactosamine glucose phosphate, n=30) + 0.0079397 5,6,7,8-Tetrahydrofolate + 0.0079397 Thiamine diphosphate + 0.18684 L-threonine + 0.054496 L-tryptophan + 0.11104 L-tyrosine + 0.0018061 Undecaprenyl diphosphate + 0.028225 UTP + 0.30772 L-valine + 0.0079397 Zinc → 0.0072242 Peptidoglycan polymer (n-1 subunits) + 41.257 ADP + 0.0079397 apoprotein + Produced biomass + 0.0079397 Cobinamide + 0.0079397 5,6-Dimethylbenzimidazole + 45.354 H2O + 41.2491 phosphate + 0.1849 Diphosphate  (cytosol)

10. NADH dehydrogenase (demethylmenaquinone-8 & 0 protons), EC 1.6.5.3
   2-Demethylmenaquinone 8 + H+ + NADH → 2-Demethylmenaquinol 8 + NAD+  (cytosol)
   Genes: S9Y_RS06840 or S9Y_RS14745

11. Trimethylamine N-oxide reductase (demethylmenaquinol 8), EC 1.6.6.9
   2-Demethylmenaquinol 8 + H+ + Trimethylamine N-oxide → 2-Demethylmenaquinone 8 + H2O + trimethylamine  (cytosol)